Organism: Homo sapiens
Category: Metabolite Pathway / Metabolic

Reactions
1. NADH + Dihydroxyacetone phosphate + Hydrogen Ion => NAD + Glycerol 3-phosphate; catalyst: Glycerol-3-phosphate dehydrogenase [NAD(+)], cytoplasmic (GPD1)
2. Glycerol 3-phosphate + Erucoyl-CoA => Coenzyme A + LPA(22:1(13Z)/0:0); catalyst: Glycerol-3-phosphate acyltransferase 1, mitochondrial (GPAM)
3. LPA(22:1(13Z)/0:0) + Nervonoyl-CoA => Coenzyme A + PA(22:1(13Z)/24:1(15Z)); catalyst: 1-acyl-sn-glycerol-3-phosphate acyltransferase alpha (AGPAT1)
4. Water + PA(22:1(13Z)/24:1(15Z)) => DG(22:1(13Z)/24:1(15Z)/0:0) + Phosphate; catalyst: Phosphatidate phosphatase LPIN1 (LPIN1)
5. DG(22:1(13Z)/24:1(15Z)/0:0) + Eicosatetraenoyl-CoA => Coenzyme A + TG(22:1(13Z)/24:1(15Z)/20:4(8Z,11Z,14Z,17Z)); catalyst: Diacylglycerol O-acyltransferase 1 (DGAT1)

Linked pathways
Glycolysis via Dihydroxyacetone phosphate

Proteins
Glycerol-3-phosphate acyltransferase 1, mitochondrial (GPAM, Q9HCL2); Glycerol-3-phosphate dehydrogenase [NAD(+)], cytoplasmic (GPD1, P21695); 1-acyl-sn-glycerol-3-phosphate acyltransferase alpha (AGPAT1, Q99943); Diacylglycerol O-acyltransferase 1 (DGAT1, O75907); Phosphatidate phosphatase LPIN1 (LPIN1, Q14693)

Metabolites
Coenzyme A; DG(22:1(13Z)/24:1(15Z)/0:0); Dihydroxyacetone phosphate; Eicosatetraenoyl-CoA; Erucoyl-CoA; Glycerol 3-phosphate; Hydrogen Ion; LPA(22:1(13Z)/0:0); NAD; NADH; Nervonoyl-CoA; PA(22:1(13Z)/24:1(15Z)); Phosphate; TG(22:1(13Z)/24:1(15Z)/20:4(8Z,11Z,14Z,17Z)); Water

Description
A triglyceride (TG, triacylglycerol, TAG, or triacylglyceride) is an ester derived from glycerol and three fatty acids. Triglycerides are the main constituents of body fat in humans and other animals, as well as vegetable fat. They are also present in the blood to enable the bidirectional transference of adipose fat and blood glucose from the liver, and are a major component of human skin oils. (Wikipedia) De novo biosynthesis of triglycerides is also known as the phosphatidic acid pathway, and it is mainly associated with the liver and adipose tissue. All membrane-localized enzymes are coloured dark green in the image. First, dihydroxyacetone phosphate (or glycerone phosphate) from glycolysis is used by the cytosolic enzyme glycerol-3-phosphate dehydrogenase [NAD(+)] to synthesize sn-glycerol 3-phosphate. Second, the mitochondrial outer membrane enzyme glycerol-3-phosphate acyltransferase esterifies an acyl-group to the sn-1 position of sn-glycerol 3-phosphate to form 1-acyl-sn-glycerol 3-phosphate (lysophosphatidic acid or LPA). The next three steps are localized to the endoplasmic reticulum membrane. The enzyme 1-acyl-sn-glycerol-3-phosphate acyltransferase converts LPA into phosphatidic acid (1,2-diacyl-sn-glycerol 3-phosphate) by esterifying an acyl-group to the sn-2 position of the glycerol backbone. Next, magnesium-dependent phosphatidate phosphatase catalyzes the conversion of phosphatidic acid into diacylglycerol. Last, the enzyme diacylglycerol O-acyltransferase synthesizes triacylglycerol from diacylglycerol and a fatty acyl-CoA.

References
PMID 18238778, PMID 21873652, PMID 16214399, PMID 8944226, PMID 24549054, PMID 7772607, PMID 14702039, PMID 17974005

Pathway: De Novo Triacylglycerol Biosynthesis TG(22:1(13Z)/24:1(15Z)/20:4(8Z,11Z,14Z,17Z)) (SMP0023605, PW024480)